Beta-alanine metabolism in Streptococcus anginosus SK1138
Subsystem of AGORA2 Streptococcus anginosus SK1138, a genome-scale metabolic model of Streptococcus anginosus SK1138, version 2.01. It holds 5 reactions and 8 genes.

1. 2,2-iminodipropanoate:NAD+ oxidoreductase (L-alanine-forming)
   Alanopine + Water + Nicotinamide adenine dinucleotide <=> L-alanine + proton + Nicotinamide adenine dinucleotide - reduced + Pyruvate  (cytosol)
   Genes: WP_003039585.1

2. N-(D-1-carboxyethyl)-beta-alanine:NAD+ oxidoreductase(beta-alanine-forming)
   beta-Alanopine + Water + Nicotinamide adenine dinucleotide <=> beta-alanine + proton + Nicotinamide adenine dinucleotide - reduced + Pyruvate  (cytosol)
   Genes: HMPREF1126_RS08345 or WP_003042235.1

3. beta-Alanyl-N(pai)-methyl-L-histidine hydrolase
   Anserine + Water <=> 3-Methylhistidine + beta-alanine  (cytosol)
   Genes: HMPREF1126_RS02070

4. N-Acetyl-beta-alanine amidohydrolase
   Water + N-Acetyl-beta-alanine <=> Acetate + beta-alanine  (cytosol)
   Genes: WP_003043288.1 or HMPREF1126_RS08590

5. Aminobutyraldehyde Dehydrogenase, EC 1.2.1.-, 1.2.1.19, 1.2.1.3
   4-Aminobutanal + Water + Nicotinamide adenine dinucleotide => 4-Aminobutanoate + 2 proton + Nicotinamide adenine dinucleotide - reduced  (cytosol)
   Genes: HMPREF1126_RS06860 or WP_003043049.1

Genes: WP_003039585.1, HMPREF1126_RS06860, WP_003043049.1, HMPREF1126_RS02070, HMPREF1126_RS08345, WP_003042235.1, WP_003043288.1, HMPREF1126_RS08590